Arginine and proline metabolism in Streptococcus agalactiae CCUG 44050
Subsystem of AGORA2 Streptococcus agalactiae CCUG 44050, a genome-scale metabolic model of Streptococcus agalactiae CCUG 44050, version 2.01. It holds 19 reactions and 29 genes.

- 1-Pyrroline-4-hydroxy-2-carboxylate + H2O + H+ <=> 2,5-Dioxopentanoate + Ammonium in the cytosol. 1-Pyrroline-4-hydroxy-2-carboxylate aminohydrolase (decyclizing) (EC 3.5.4.22), encoded by SAG0068_RS114260.
- 5-Deoxyadenosine + H2O => 5-deoxyribose + Adenine in the cytosol. 5-deoxyadenosine nuclosidase, no gene assigned.
- S-Adenosyl-L-methionine + H+ => S-Adenosylmethioninamine + CO2 in the cytosol. Adenosylmethionine Decarboxylase (EC 4.1.1.50), no gene assigned.
- 4-Aminobutanoate + L-arginine <=> 4-Guanidinobutanoate + Ornithine in the cytosol. L-Arginine:glycine amidinotransferase, encoded by SAG0068_RS113170 or fsa [WP_000873297.1] or SAG0068_RS117215 or SAG0068_RS111690.
- 2-Oxoglutarate + Ornithine => L-Glutamate 5-semialdehyde + L-glutamate in the cytosol. ornithine transaminase (EC 2.6.1.13), no gene assigned.
- L-Glutamate 5-phosphate + H+ + NADPH <=> L-Glutamate 5-semialdehyde + NADP+ + phosphate in the cytosol. Glutamate-5-semialdehyde dehydrogenase, reversible (EC 1.2.1.41), encoded by SAG0068_RS113400.
- ATP + L-glutamate => ADP + L-Glutamate 5-phosphate in the cytosol. glutamate 5-kinase (EC 2.7.2.11), encoded by proB [WP_000820352.1] or SAG0068_RS113405.
- L-arginine + H2O => L-citrulline + Ammonium in the cytosol. Arginine deiminase (EC 3.5.3.6), encoded by (SAG0068_RS118325 or WP_000194844.1) or (SAG0068_RS118325 or WP_000194844.1).
- ATP + CO2 + Ammonium <=> ADP + Carbamoyl phosphate + 2 H+ in the cytosol. Carbamate kinase (EC 2.7.2.2), encoded by SAG0068_RS119530 or WP_017645532.1 or SAG0068_RS118310 or arcC [WP_000237847.1].
- N(2)-acetyl-L-ornithine + Carbamoyl phosphate => N-Acetyl-L-citrulline + phosphate in the cytosol. N-acetylornithine carbamoyltransferase (EC 2.1.3.9), encoded by QOR44_RS01285 [WP_000203489.1] or WP_017645595.1 or SAG0068_RS111695 or WP_000141743.1 or SAG0068_RS111480.
- creatinine + H2O + H+ <=> N-Methylhydantoin + Ammonium in the cytosol. Creatinine iminohydrolase, encoded by SAG0068_RS114270.
- 2-Oxoglutarate + erythro-4-hydroxy-L-glutamate(1-) => 4-hydroxy-2-oxoglutarate(2-) + L-glutamate in the cytosol. L-Erythro-4-Hydroxyglutamate:2-Oxoglutarate Aminotransferase (EC 2.6.1.1), encoded by SAG0068_RS117770 or QOR44_RS02875 [WP_000221826.1].
- 4-hydroxy-2-oxoglutarate(2-) <=> glyoxylate + Pyruvate in the cytosol. 2-dehydro-3-deoxy-phosphogluconate aldolase (EC 4.1.2.14), encoded by ((SAG0068_RS116990 or SAG0068_RS114035) and (SAG0068_RS116990 or SAG0068_RS114035)) or (SAG0068_RS114035 or SAG0068_RS116990).
- gamma-glutamyl-gamma-butyraldehyde + H2O + NADP+ <=> gamma-glutamyl-gamma aminobutyric acid + 2 H+ + NADPH in the cytosol. gamma-glutamyl-gamma aminobutyric acid dehydrogenase (EC 1.2.1.-), encoded by SAG0068_RS113590 or WP_000542448.1.
- gamma-glutamyl-gamma-butyraldehyde + H2O + NAD+ <=> gamma-glutamyl-gamma aminobutyric acid + 2 H+ + NADH in the cytosol. Gamma-glutamyl-gamma aminobutyric acid dehydrogenase, NAD (EC 1.2.1.-), encoded by SAG0068_RS113590 or WP_000542448.1.
- 5-Methylthioadenosine + H2O => 5-Methylthio-D-ribose + Adenine in the cytosol. methylthioadenosine nucleosidase (EC 3.2.2.16), encoded by SAG0068_RS112655 and SAG0068_RS112655.
- NADP+ + L-proline <=> 1-Pyrroline-5-carboxylate + 2 H+ + NADPH in the cytosol. L-ProlineNADP+ 5-oxidoreductase (EC 1.5.1.2), encoded by SAG0068_RS120165 or WP_001865901.1.
- NAD+ + L-proline => 1-Pyrroline-5-carboxylate + 2 H+ + NADH in the cytosol. L-ProlineNAD+ 5-Oxidoreductase (EC 1.5.1.2, 1.5.99.8), encoded by WP_001865901.1 or SAG0068_RS120165.
- 2 H2O + 2 H+ + N2-Succinyl-L-arginine => CO2 + 2 Ammonium + N2-Succinyl-L-ornithine in the cytosol. Succinylarginine dihydrolase (EC 2.6.1.69), encoded by WP_000194844.1 or SAG0068_RS118325.